Pathway: Bacterial chemotaxis - Campylobacter jejuni subsp. jejuni YH001
KEGG pathway cjy02030
Organism: Campylobacter jejuni subsp. jejuni YH001 (Prokaryotes > Bacteria > Campylobacterota > Campylobacter)
Projected from a reference pathway through KEGG orthologs, so not all of it need apply to this organism.
Class: Cellular Processes > Cell motility

## Interactions and regulation (reference wiring, genes placed by orthology)
* Key: -> activation, -| inhibition, => induced expression, =| repressed expression, --- binding, -+- dissociation, ..> indirect effect, -/- lost interaction, ... state change.
* cheA -> cheY; cheB'; cheV (phosphorylation)
* cheB' -> pctC_1 group (pctC_1, pctB, cetZ, ccaA, pctC_3) (demethylation, inhibition)
* pctC_1 group -> the complex of cheW + cheA
* cheY ..> the complex of fliY/fliN + fliM + fliG
* the complex of fliY/fliN + fliM + fliG ..> the complex of motA + motB
* cheR -> pctC_1 group (methylation, inhibition)
* fliY/fliN -| cheY (dephosphorylation)

## Genes
* pctC_1 (QZ67_00150): methyl-accepting chemotaxis protein [K03406]
* pctB (QZ67_00263): methyl-accepting chemotaxis protein [K03406]
* cetZ (QZ67_01187): energy taxis response protein CetZ [K03406]
* ccaA (QZ67_01635): aspartate chemotaxis receptor CcaA [K03406]
* pctC_3 (QZ67_01686): methyl-accepting chemotaxis protein [K03406]
* cheA (QZ67_00284): chemotaxis protein CheW [K03407; EC 2.7.13.3]
* cheW (QZ67_00283): chemotaxis protein CheW [K03408]
* cheY (QZ67_01195): chemotaxis response regulator CheY [K03413]
* cheB' (QZ67_00990): CheB methylesterase domain-containing protein [K03412; EC 3.1.1.61, 3.5.1.44]
* cheV (QZ67_00285): chemotaxis protein [K03415]
* cheR (QZ67_00989): CheR family methyltransferase [K00575; EC 2.1.1.80]
* fliG (QZ67_00319): flagellar motor switch protein FliG [K02410]
* fliM (QZ67_00067): flagellar motor switch protein FliM [K02416]
* fliY (QZ67_00066): flagellar motor switch protein FliY [K02417]
* fliN (QZ67_00354): flagellar motor switch protein FliN [K02417]
* motA (QZ67_00338): flagellar motor stator protein MotA [K02556]
* motB (QZ67_00337): flagellar motor protein MotB [K02557]
